Lysine biosynthesis in Herminiimonas arsenicoxydans
Subsystem of Path2Models BMID000000141491, a genome-scale metabolic model of Herminiimonas arsenicoxydans. It holds 18 reactions and 29 genes.
The model assigns no subsystems; reactions are grouped by the KEGG pathway of their KEGG reaction, so a group may be only a fragment of its pathway. Arrows are two-way because the pipeline did not curate directions.

- ATP + L-aspartate(1-) <-> 4-phosphonato-L-aspartic acid(2-) + ADP in the intracellular. ATP:L-aspartate 4-phosphotransferase (EC 2.7.2.4), encoded by HEAR1290 or MetaCyc_GJCA_1244_MONOMER or MetaCyc_GJCA_2549_MONOMER.
- H(+) + 4-phosphonato-L-aspartic acid(2-) + NADPH <-> L-aspartate 4-semialdehyde + NADP(+) + phosphate in the intracellular. L-Aspartate-4-semialdehyde:NADP+ oxidoreductase (phosphorylating) (EC 1.2.1.11), encoded by HEAR1218 or MetaCyc_GJCA_1175_MONOMER.
- H(+) + NADH(2-) + L-aspartate 4-semialdehyde <-> L-homoserine zwitterion + NAD(+) in the intracellular. L-Homoserine:NAD+ oxidoreductase (EC 1.1.1.3), encoded by HEAR2150.
- H(+) + L-aspartate 4-semialdehyde + NADPH <-> L-homoserine zwitterion + NADP(+) in the intracellular. L-homoserine:NADP+ oxidoreductase (EC 1.1.1.3), encoded by HEAR2150 or MetaCyc_GJCA_2069_MONOMER.
- H(+) + NADPH + (S)-2,3-dihydrodipicolinate <-> (S)-2,3,4,5-tetrahydrodipicolinate(2-) + NADP(+) in the intracellular. 2,3,4,5-Tetrahydrodipicolinate:NADP+ oxidoreductase (EC 1.3.1.26), encoded by HEAR2657.
- H2O + NADP(+) + meso-2,6-diaminopimelic acid dizwitterion <-> H(+) + NH4(+) + (S)-2-amino-6-oxopimelate + NADPH in the intracellular. meso-2,6-diaminoheptanedioate:NADP+ oxidoreductase (deaminating) (EC 1.4.1.16), encoded by HEAR2481 or MetaCyc_GJCA_2391_MONOMER.
- H(+) + H2O + (S)-2,3,4,5-tetrahydrodipicolinate(2-) <-> (S)-2-amino-6-oxopimelate in the intracellular. R04336 (EC 3.5.99.-), no gene assigned.
- H(+) + NADH(2-) + (S)-2,3-dihydrodipicolinate <-> (S)-2,3,4,5-tetrahydrodipicolinate(2-) + NAD(+) in the intracellular. 2,3,4,5-Tetrahydrodipicolinate:NAD+ oxidoreductase (EC 1.3.1.26), encoded by HEAR2657.
- H2O + (S)-2,3,4,5-tetrahydrodipicolinate(2-) + succinyl-CoA(5-) <-> CoA + L-2-succinylamino-6-oxoheptanedioate(3-) in the intracellular. Succinyl-CoA:2,3,4,5-tetrahydropyridine-2,6-dicarboxylate N-succinyltransferase (EC 2.3.1.117), encoded by HEAR1324.
- L-2-succinylamino-6-oxoheptanedioate(3-) + L-glutamate <-> N-(3-carboxylatopropionyl)-LL-2,6-diaminopimelate(2-) + 2-oxoglutarate in the intracellular. N-Succinyl-L-2,6-diaminoheptanedioate:2-oxoglutarate amino-transferase (EC 2.6.1.17), encoded by HEAR0754 or HEAR1325 or MetaCyc_GJCA_1279_MONOMER.
- 2-oxoglutarate + L-2-aminoadipate <-> 2-oxoadipate(2-) + L-glutamate in the intracellular. L-2-aminoadipate:2-oxoglutarate aminotransferase (EC 2.6.1.39), encoded by HEAR0787.
- succinate(2-) + (2S,6S)-2,6-diaminopimelic acid dizwitterion <-> N-(3-carboxylatopropionyl)-LL-2,6-diaminopimelate(2-) + H2O in the intracellular. N-Succinyl-LL-2,6-diaminoheptanedioate amidohydrolase (EC 3.5.1.18), encoded by HEAR1321 or MetaCyc_GJCA_1275_MONOMER.
- pyruvate + L-aspartate 4-semialdehyde <-> H(+) + H2O + (4S)-4-hydroxy-2,3,4,5-tetrahydro-(2S)-dipicolinate in the intracellular. L-aspartate-4-semialdehyde hydro-lyase [adding pyruvate and cyclizing; (2S,4S)-4-hydroxy-2,3,4,5-tetrahydrodipicolinate-forming] (EC 4.3.3.-, 4.3.3.7), encoded by HEAR2175 or MetaCyc_GJCA_2093_MONOMER.
- H(+) + UDP-N-acetylmuramoyl-L-alanyl-D-glutamyl-6-carboxy-L-lysyl-D-alanyl-D-alanine + ADP + phosphate <-> UDP-N-acetylmuramoyl-L-alanyl-D-gamma-glutamyl-meso-2,6-diaminoheptanedioate(4-) + ATP + D-alanyl-D-alanine in the intracellular. UDP-N-acetylmuramoyl-L-alanyl-D-glutamyl-meso-2,6-diaminoheptanedioate:D-alanyl-D-alanine ligase(ADP-forming) (EC 6.3.2.10, 6.3.2.15), encoded by HEAR2815 or MetaCyc_GJCA_2708_MONOMER.
- H(+) + UDP-N-acetylmuramoyl-L-alanyl-D-gamma-glutamyl-meso-2,6-diaminoheptanedioate(4-) + ADP + phosphate <-> ATP + meso-2,6-diaminopimelic acid dizwitterion + UDP-N-acetylmuramoyl-L-alanyl-D-glutamate(4-) in the intracellular. UDP-N-acetylmuramoyl-L-alanyl-D-glutamate:(L)-meso-2,6-diaminoheptanedioate gamma-ligase (ADP-forming) (EC 6.3.2.13), encoded by HEAR2816 or MetaCyc_GJCA_2709_MONOMER or MetaCyc_GJCA_3214_MONOMER.
- (2S,6S)-2,6-diaminopimelic acid dizwitterion <-> meso-2,6-diaminopimelic acid dizwitterion in the intracellular. LL-2,6-Diaminoheptanedioate 2-epimerase (EC 5.1.1.7), encoded by HEAR2955 or MetaCyc_GJCA_2848_MONOMER.
- H(+) + meso-2,6-diaminopimelic acid dizwitterion <-> CO(2) + L-lysinium(1+) in the intracellular. meso-2,6-diaminoheptanedioate carboxy-lyase (L-lysine-forming) (EC 4.1.1.20), encoded by HEAR3129 or MetaCyc_GJCA_3019_MONOMER.
- H2O + but-1-ene-1,2,4-tricarboxylate <-> (2R)-homocitrate in the intracellular. 2-Hydroxybutane-1,2,4-tricarboxylate hydro-lyase (EC 4.2.1.114, 4.2.1.36, 4.2.1.79), encoded by HEAR1783.

Genes: HEAR1290, MetaCyc_GJCA_1244_MONOMER, MetaCyc_GJCA_2549_MONOMER, HEAR1218, MetaCyc_GJCA_1175_MONOMER, HEAR2150, MetaCyc_GJCA_2069_MONOMER, HEAR2815, MetaCyc_GJCA_2708_MONOMER, HEAR2175, MetaCyc_GJCA_2093_MONOMER, HEAR2657, HEAR2481, MetaCyc_GJCA_2391_MONOMER, HEAR1324, HEAR0754, HEAR1325, MetaCyc_GJCA_1279_MONOMER, HEAR1321, MetaCyc_GJCA_1275_MONOMER, HEAR2955, MetaCyc_GJCA_2848_MONOMER, HEAR3129, MetaCyc_GJCA_3019_MONOMER, HEAR0787, HEAR2816, MetaCyc_GJCA_2709_MONOMER, MetaCyc_GJCA_3214_MONOMER, HEAR1783